Organism: Homo sapiens
Category: Metabolic

Summary
A triglyceride (TG, triacylglycerol, TAG, or triacylglyceride) is an ester derived from glycerol and three fatty acids. Triglycerides are the main constituents of body fat in humans and other animals, as well as vegetable fat. They are also present in the blood to enable the bidirectional transference of adipose fat and blood glucose from the liver, and are a major component of human skin oils. (Wikipedia) De novo biosynthesis of triglycerides is also known as the phosphatidic acid pathway, and it is mainly associated with the liver and adipose tissue. All membrane-localized enzymes are coloured dark green in the image. First, dihydroxyacetone phosphate (or glycerone phosphate) from glycolysis is used by the cytosolic enzyme glycerol-3-phosphate dehydrogenase [NAD(+)] to synthesize sn-glycerol 3-phosphate. Second, the mitochondrial outer membrane enzyme glycerol-3-phosphate acyltransferase esterifies an acyl-group to the sn-1 position of sn-glycerol 3-phosphate to form 1-acyl-sn-glycerol 3-phosphate (lysophosphatidic acid or LPA). The next three steps are localized to the endoplasmic reticulum membrane. The enzyme 1-acyl-sn-glycerol-3-phosphate acyltransferase converts LPA into phosphatidic acid (1,2-diacyl-sn-glycerol 3-phosphate) by esterifying an acyl-group to the sn-2 position of the glycerol backbone. Next, magnesium-dependent phosphatidate phosphatase catalyzes the conversion of phosphatidic acid into diacylglycerol. Last, the enzyme diacylglycerol O-acyltransferase synthesizes triacylglycerol from diacylglycerol and a fatty acyl-CoA.

Proteins
Glycerol-3-phosphate acyltransferase 1, mitochondrial (GPAM, Q9HCL2); Glycerol-3-phosphate dehydrogenase [NAD(+)], cytoplasmic (GPD1, P21695); 1-acyl-sn-glycerol-3-phosphate acyltransferase alpha (AGPAT1, Q99943); Diacylglycerol O-acyltransferase 1 (DGAT1, O75907); Phosphatidate phosphatase LPIN1 (LPIN1, Q14693)

Metabolites
Coenzyme A; DG(20:3(5Z,8Z,11Z)/15:0/0:0); Dihydroxyacetone phosphate; Docosahexaenoyl-CoA; Glycerol 3-phosphate; Hydrogen Ion; LPA(20:3(5Z,8Z,11Z)/0:0); Meadoyl-CoA; NAD; NADH; PA(20:3(5Z,8Z,11Z)/15:0); Pentadecanoyl-CoA; Phosphate; TG(20:3(5Z,8Z,11Z)/15:0/22:6(4Z,7Z,10Z,13Z,16Z,19Z)); Water

Reactions and transport
1. NADH + Dihydroxyacetone phosphate + Hydrogen Ion => NAD + Glycerol 3-phosphate; catalyst: Glycerol-3-phosphate dehydrogenase [NAD(+)], cytoplasmic (GPD1)
2. Meadoyl-CoA + Glycerol 3-phosphate => Coenzyme A + LPA(20:3(5Z,8Z,11Z)/0:0); catalyst: Glycerol-3-phosphate acyltransferase 1, mitochondrial (GPAM)
3. Pentadecanoyl-CoA + LPA(20:3(5Z,8Z,11Z)/0:0) => Coenzyme A + PA(20:3(5Z,8Z,11Z)/15:0); catalyst: 1-acyl-sn-glycerol-3-phosphate acyltransferase alpha (AGPAT1)
4. Water + PA(20:3(5Z,8Z,11Z)/15:0) => DG(20:3(5Z,8Z,11Z)/15:0/0:0) + Phosphate; catalyst: Phosphatidate phosphatase LPIN1 (LPIN1)
5. Docosahexaenoyl-CoA + DG(20:3(5Z,8Z,11Z)/15:0/0:0) => Coenzyme A + TG(20:3(5Z,8Z,11Z)/15:0/22:6(4Z,7Z,10Z,13Z,16Z,19Z)); catalyst: Diacylglycerol O-acyltransferase 1 (DGAT1)

Linked pathways
Glycolysis via Dihydroxyacetone phosphate

References
PMID 18238778, PMID 21873652, PMID 16214399, PMID 8944226, PMID 24549054, PMID 7772607, PMID 14702039, PMID 17974005

Pathway: De Novo Triacylglycerol Biosynthesis TG(20:3(5Z,8Z,11Z)/15:0/22:6(4Z,7Z,10Z,13Z,16Z,19Z)) (SMP0023023, PW023898)